Glycine, serine and threonine metabolism in an organism or community that the file does not name
Subsystem of blankName (saezlab/metabo-usecases), a genome-scale metabolic model of an organism or community that the file does not name. It holds 65 reactions and 56 genes.

reaction | equation | compartment | EC | gene rule | PMID
ATP:(R)-glycerate 3-phosphotransferase | ATP + glycerate -> 3-phospho-D-glycerate + ADP + H+ | cytosol | 2.7.1.31 | Glyctk | 16753811, 216417, 2537226, 6252205
3-Phospho-D-glycerate:NAD+ 2-oxidoreductase | 3-phospho-D-glycerate + NAD+ <-> 3-phosphonooxypyruvate + H+ + NADH | cytosol | 1.1.1.95 | Phgdh or Ubac2 | 14645240
3-Phosphoserine:2-oxoglutarate aminotransferase | 3-phosphonooxypyruvate + glutamate <-> 3-phosphoserine + AKG | cytosol | 2.6.1.52 | Psat1 | 12633500, 6089514
O-phospho-L-serine phosphohydrolase | 3-phosphoserine + H2O -> Pi + serine | cytosol | 3.1.3.3 | Psph or Vps29 | 4307821
5,10-Methylenetetrahydrofolate:glycine hydroxymethyltransferase | serine + THF <-> 5,10-methylene-THF + glycine + H2O | cytosol | 2.1.2.1 | Shmt1 | 10762066, 6821365, 8505317
S-Adenosyl-L-methionine:glycine N-methyltransferase | glycine + SAM -> H+ + SAH + sarcosine | cytosol | 2.1.1.20 | Gnmt | 9597750
N,N-dimethylglycine,5,6,7,8-tetrahydrofolate:electron-transferflavoprotein oxidoreductase (demethylating,5,10-methylenetetrahydrofolate-forming) | formaldehyde + H+ + NADPH + sarcosine <-> dimethylglycine + H2O + NADP+ | cytosol | 1.5.8.4 | Dmgdh or Pdpr | -
L-Arginine:glycine amidinotransferase | arginine + glycine <-> guanidinoacetate + ornithine | cytosol | 2.1.4.1 | Gatm | 15465786, 9148748
Formation of Hexanoyl-Glycine | glycine + hexanoyl-CoA -> CoA + H+ + Hexanoyl-Glycine | cytosol | 2.3.1.13 | Glyat | 500826, 8283379, 22133302, 8725270
Formation of Suberyl-Glycine | glycine + Suberyl Coenzyme A -> CoA + H+ + Suberyl-Glycine | cytosol | 2.3.1.13 | Glyat | 2775902, 947635
MAR15003 | L-Allothreonine <-> acetaldehyde + glycine | cytosol | 4.1.2.48, 4.1.2.49 | Tha1 | -
L-serine ammonia-lyase | serine -> H+ + NH3 + pyruvate | cytosol | 4.3.1.17, 4.3.1.19 | Sds or Sdsl or Srr | 4433562
L-Serine:pyruvate aminotransferase | pyruvate + serine -> alanine + hydroxypyruvate | cytosol | 2.6.1.51 | Agxt | 10347152, 6469715
MAR04199 | H2O + N-acetyl-L-alanine <-> acetate + alanine | cytosol | 3.5.1.14 | Acy1 | 9518469
MAR04937 | alanine + GSH <-> cys-gly + gamma-L-glutamyl-L-alanine | cytosol | 2.3.2.2 | Ggt1 or Ggt5 or Ggt6 or Ggt7 | 7892271, 7892271, 7892271, 7892271, 7892271, 7892271, 7892271, 7892271, 7892271, 7892271
hydroxypyruvate aldose-ketose-isomerase | hydroxypyruvate -> 2-hydroxy-3-oxopropanoate | cytosol | 5.3.1.22 | Hyi | -
L-serine hydro-lyase | serine -> dehydroalanine + H2O | cytosol | 4.3.1.17, 4.3.1.19 | Sds or Sdsl or Srr | 4433562
2-aminoacrylate aminohydrolase | dehydroalanine + H2O -> H+ + NH3 + pyruvate | cytosol | 4.3.1.17, 4.3.1.19 | Sds or Sdsl or Srr | 15618015, 4156834
ATP:(R)-glycerate 3-phosphotransferase | ATP + glycerate -> 3-phospho-D-glycerate + ADP + H+ | mitochondria | 2.7.1.31 | Glyctk | 16753811, 216417, 2537226, 6252205
MAR03750 | CoA + H+ + isobutyrylglycine <-> glycine + isobutyryl-CoA | mitochondria | 2.3.1.13 | Glyat | 3707752
MAR03771 | CoA + H+ + isovalerylglycine <-> glycine + isovaleryl-CoA | mitochondria | 2.3.1.13 | Glyat | 3707752
MAR03772 | 3-methylcrotonoylglycine + CoA + H+ <-> 3-methylcrotonyl-CoA + glycine | mitochondria | 2.3.1.13 | Glyat | 657530, 11406611
3-methylbutanoyl-CoA:electron-transfer flavoprotein 2,3-oxidoreductase | 3-methylcrotonyl-CoA + FADH2 <-> FAD + isovaleryl-CoA | mitochondria | 1.3.8.4, 1.3.8.5 | Acadsb or Ivd | 3597357, 9214289
MAR03782 | 2-methylbutyryl-CoA + glycine <-> 2-methylbutyrylglycine + CoA + H+ | mitochondria | 2.3.1.13 | Glyat | 3707752
Acetyl-CoA:glycine C-acetyltransferase | CoA + L-2-amino-3-oxobutanoic acid <-> acetyl-CoA + glycine | mitochondria | 2.3.1.29 | Gcat | -
MAR03794 | CoA + H+ + N-acetyl-L-alanine <-> acetyl-CoA + alanine | mitochondria | 2.3.1.1 | Nags | 12594532, 12459178
Acetylation of Glycine | acetyl-CoA + glycine -> CoA + H+ + Acetyl-Glycine | mitochondria | - | - | 24816252
Acetylation of Threonine | acetyl-CoA + threonine -> CoA + H+ + Acetyl-Threonine | mitochondria | - | - | 24816252
Acetylation of Homoserine | acetyl-CoA + homoserine -> CoA + H+ + Acetylhomoserine | mitochondria | - | - | 24816252
L-Alanine:glyoxylate aminotransferase | alanine + glyoxalate -> glycine + pyruvate | mitochondria | 2.6.1.44 | Agxt or Agxt2 | -
MAR03939 | 2-amino-3-oxoadipate + CoA <-> glycine + succinyl-CoA | mitochondria | 2.3.1.37 | Alas1 or Alas2 or Cpne7 | 7592562
succinyl-CoA:glycine C-succinyltransferase (decarboxylating) | glycine + H+ + succinyl-CoA -> 5-aminolevulinate + CO2 + CoA | mitochondria | 2.3.1.37 | Alas1 or Alas2 or Cpne7 | 7592562
5,10-Methylenetetrahydrofolate:glycine hydroxymethyltransferase | 5,10-methylene-THF + glycine + H2O <-> serine + THF | mitochondria | 2.1.2.1 | Shmt2 | 10762066, 6821365, 8505317
MAR08434 | S-aminomethyldihydrolipoamide [mitochondria] + THF [mitochondria] -> [protein]-N6-(dihydrolipoyl)lysine [cytosol] + 5,10-methylene-THF [mitochondria] + H+ [mitochondria] + NH3 [mitochondria] | several | 1.8.1.4, 2.1.2.10 | Amt and Gcsh | 24798336
MAR08433 | [protein]-N6-(lipoyl)lysine [cytosol] + glycine [mitochondria] + H+ [mitochondria] -> CO2 [mitochondria] + S-aminomethyldihydrolipoamide [mitochondria] | several | 1.8.1.4, 2.1.2.10 | Gcsh and Gldc | 24798336
Formation of Propionyl-Glycine | glycine + propanoyl-CoA <-> CoA + H+ + Propionyl-Glycine | mitochondria | 2.3.1.13 | Glyat | -
Formation of Tiglylglycine | glycine + tiglyl-CoA <-> CoA + H+ + Tiglyl Glycine | mitochondria | 2.3.1.13 | Glyat | -
MAR03752 | FADH2 + methacrylyl-CoA <-> FAD + isobutyryl-CoA | mitochondria | 1.3.8.5, 1.3.8.1, 1.3.99.12 | Acads or Acadsb | 12855692, 6401712, 6874697, 3597357
MAR03784 | 2-methylbutyryl-CoA + FAD <-> FADH2 + tiglyl-CoA | mitochondria | 1.3.8.5, 1.3.8.1, 1.3.99.12 | Acads or Acadsb | 6401712
sarcosine:oxygen oxidoreductase (demethylating) | FAD + H2O + sarcosine -> FADH2 + formaldehyde + glycine | peroxisome | 1.5.3.1, 1.5.99.1 | Pipox or Sardh | -
glycine:oxygen oxidoreductase (deaminating) | FAD + glycine + H2O -> FADH2 + glyoxalate + H+ + NH3 | peroxisome | 1.4.3.3 | Dao | -
L-Alanine:glyoxylate aminotransferase | alanine + glyoxalate -> glycine + pyruvate | peroxisome | 2.6.1.44 | Agxt | -
L-Serine:pyruvate aminotransferase | pyruvate + serine -> alanine + hydroxypyruvate | peroxisome | 2.6.1.51 | Agxt | -
aminoacetone:oxygen oxidoreductase(deaminating) | aminoacetone + H2O + O2 -> H+ + H2O2 + methylglyoxal + NH3 | cytosol | 1.4.3.21 | Aoc3 | -
(R)-Lactaldehyde:NAD+ oxidoreductase | H+ + methylglyoxal + NADH -> D-lactaldehyde + NAD+ | cytosol | 1.1.1.79, 1.1.1.81 | Grhpr | -
MAR04584 | ATP + creatine <-> ADP + creatine-phosphate + H+ | cytosol | 2.7.3.2 | Ckb or Ckm or Ckmt1 or Ckmt2 | -
MAR04696 | choline + NAD+ -> betaine_aldehyde + H+ + NADH | cytosol | 1.1.99.1 | Chdh | -
p-cumic alcohol:NAD+ oxidoreductase | betaine_aldehyde + H2O + NAD+ -> betaine + 2 H+ + NADH | cytosol | 1.2.1.8 | Aldh7a1 | 10505788, 7646513
Trimethylaminoacetate:L-homosysteine S-methyltransferase | betaine + homocysteine -> dimethylglycine + methionine | cytosol | 2.1.1.5 | Bhmt or Bhmt2 | -
p-Cumic alcohol:NADP+ oxidoreductase | betaine_aldehyde + H2O + NADP+ -> betaine + 2 H+ + NADPH | cytosol | 1.2.1.8 | Aldh7a1 | 10505788, 7646513
Dihydrolipoamide:NAD+ oxidoreductase | H+ + lipoamide + NADH <-> dihydrolipoamide + NAD+ | mitochondria | 1.8.1.4, 2.1.2.10 | Dld | 2643922
MAR08439 | dimethylglycine + FAD + H2O -> FADH2 + formaldehyde + sarcosine | mitochondria | 1.5.8.4 | Dmgdh | -
MAR08441 | choline + FAD -> betaine_aldehyde + FADH2 | mitochondria | 1.1.99.1 | Chdh | -
p-cumic alcohol:NAD+ oxidoreductase | betaine_aldehyde + H2O + NAD+ -> betaine + 2 H+ + NADH | mitochondria | 1.2.1.8 | Aldh7a1 | -
ATP:L-homoserine O-phosphotransferase | ATP + homoserine -> ADP + H+ + O-phospho-L-homoserine | cytosol | 2.7.1.39 | - | -
O-phospho-L-homoserine phosphate-lyase (adding water | H2O + O-phospho-L-homoserine -> Pi + threonine | cytosol | 4.2.3.1 | Thnsl1 | -
L-threonine acetaldehyde-lyase (glycine-forming) | threonine -> acetaldehyde + glycine | cytosol | - | - | -
L-threonine ammonia-lyase (2-oxobutanoate-forming) | threonine -> 2-oxobutyrate + H+ + NH3 | cytosol | 4.3.1.19 | Sds or Sdsl | -
MAR08442 | 2-oxobutyrate + CoA + NAD+ -> CO2 + NADH + propanoyl-CoA | cytosol | 1.2.7.2 | - | -
MAR15001 | NAD+ + threonine -> H+ + L-2-amino-3-oxobutanoic acid + NADH | mitochondria | 1.1.1.103 | Tdh | 26492815
MAR03860 | H+ + L-2-amino-3-oxobutanoic acid -> aminoacetone + CO2 | mitochondria | - | - | -
Tetrahydrofolate:L-glutamate gamma-ligase (ADP-forming) | 6 ATP + 6 glutamate + THF -> 6 ADP + 6 H+ + 6 Pi + THF-hexaglutamate | cytosol | 6.3.2.17 | Fpgs | 16859665, 2645826, 2695555, 7027025, 7142207
tetrahydropteroyl-poly-gamma-glutamate gamma-glutamylhydrolase | 6 H2O + THF-hexaglutamate -> 6 glutamate + THF | cytosol | 3.4.19.9 | Ggh | 12909365, 16859665, 17171578
glycolate:NADP+ oxidoreductase | glyoxalate + H+ + NADPH <-> glycolate + NADP+ | cytosol | 1.1.1.79, 1.1.1.81 | Grhpr | -
glycolate:oxygen 2-oxidoreductase | glycolate + O2 -> glyoxalate + H2O2 | cytosol | 1.1.3.15 | Hao1 or Hao2 | -

Genes: Glyctk, Glyat, Acads, Acadsb, Ivd, Nags, Phgdh, Ubac2, Psat1, Psph, Vps29, Shmt1, Gcat, Pipox, Sardh, Aoc3, Grhpr, Sds, Sdsl, Srr, Gnmt, Alas1, Alas2, Cpne7, Agxt, Acy1, Hyi, Gatm, Ckb, Ckm, Ckmt1, Ckmt2, Chdh, Aldh7a1, Bhmt, Bhmt2, Dmgdh, Pdpr, Agxt2, Dao, Shmt2, Ggt1, Ggt5, Ggt6, Ggt7, Fpgs, Ggh, Dld, Hao1, Hao2, Gcsh, Gldc, Amt, Thnsl1, Tdh, Tha1